phosphatidylethanolamine biosynthesis I in an organism or community that the file does not name
Subsystem of GCA_000018045.1 (dienerlab/2026_strain_course), a genome-scale metabolic model of an organism or community that the file does not name. It holds 32 reactions and 2 genes.

- L-Serine + CDP-diacylglycerol => 2 H+ + CMP + ps_BS in the cytosol. CDP-diacylglycerol:L-serine 3-phosphatidyltransferase (EC 2.7.8.8), encoded by CP000822_1_163. KEGG R01800; MetaNetX MNXR107178.
- H+ + ps_BS => CO2 + Phosphatidylethanolamine in the cytosol. Phsophatidyl-L-serine carboxy-lyase (EC 4.1.1.65), encoded by CP000822_1_3057. KEGG R02055; MetaNetX MNXR107292.
- L-Serine + CDP-1,2-didodecanoylglycerol => 2 H+ + CMP + phosphatidylserine didodecanoyl in the cytosol. Phosphatidylserine syntase (n-C12:0) (EC 2.7.8.8), encoded by CP000822_1_163.
- 2 H+ + phosphatidylserine didodecanoyl => CO2 + phosphatidylethanolamine didodecanoyl in the cytosol. Phosphatidylserine decarboxylase (n-C12:0) (EC 4.1.1.65), encoded by CP000822_1_3057.
- L-Serine + CDP-1,2-ditetradecanoylglycerol => 2 H+ + CMP + phosphatidylserine ditetradecanoyl in the cytosol. Phosphatidylserine syntase (n-C14:0) (EC 2.7.8.8), encoded by CP000822_1_163.
- 2 H+ + phosphatidylserine ditetradecanoyl => CO2 + phosphatidylethanolamine ditetradecanoyl in the cytosol. Phosphatidylserine decarboxylase (n-C14:0) (EC 4.1.1.65), encoded by CP000822_1_3057.
- L-Serine + CDP-1,2-ditetradec-7-enoylglycerol => 2 H+ + CMP + phosphatidylserine ditetradec-7-enoyl in the cytosol. Phosphatidylserine syntase (n-C14:1) (EC 2.7.8.8), encoded by CP000822_1_163.
- 2 H+ + phosphatidylserine ditetradec-7-enoyl => CO2 + phosphatidylethanolamine ditetradec-7-enoyl in the cytosol. Phosphatidylserine decarboxylase (n-C14:1) (EC 4.1.1.65), encoded by CP000822_1_3057.
- L-Serine + CDP-1,2-dihexadecanoylglycerol => 2 H+ + CMP + phosphatidylserine dihexadecanoyl in the cytosol. Phosphatidylserine syntase (n-C16:0) (EC 2.7.8.8), encoded by CP000822_1_163.
- 2 H+ + phosphatidylserine dihexadecanoyl => CO2 + phosphatidylethanolamine dihexadecanoyl in the cytosol. Phosphatidylserine decarboxylase (n-C16:0) (EC 4.1.1.65), encoded by CP000822_1_3057.
- L-Serine + CDP-1,2-dihexadec-9-enoylglycerol => 2 H+ + CMP + phosphatidylserine dihexadec-9-enoyl in the cytosol. Phosphatidylserine syntase (n-C16:1) (EC 2.7.8.8), encoded by CP000822_1_163.
- 2 H+ + phosphatidylserine dihexadec-9-enoyl => CO2 + phosphatidylethanolamine dihexadec-9enoyl in the cytosol. Phosphatidylserine decarboxylase (n-C16:1) (EC 4.1.1.65), encoded by CP000822_1_3057.
- L-Serine + CDP-1,2-dioctadecanoylglycerol => 2 H+ + CMP + phosphatidylserine dioctadecanoyl in the cytosol. Phosphatidylserine syntase (n-C18:0) (EC 2.7.8.8), encoded by CP000822_1_163.
- 2 H+ + phosphatidylserine dioctadecanoyl => CO2 + phosphatidylethanolamine dioctadecanoyl in the cytosol. Phosphatidylserine decarboxylase (n-C18:0) (EC 4.1.1.65), encoded by CP000822_1_3057.
- L-Serine + CDP-1,2-dioctadec-11-enoylglycerol => 2 H+ + CMP + phosphatidylserine dioctadec-11-enoyl in the cytosol. Phosphatidylserine syntase (n-C18:1) (EC 2.7.8.8), encoded by CP000822_1_163.
- 2 H+ + phosphatidylserine dioctadec-11-enoyl => CO2 + phosphatidylethanolamine dioctadec-11-enoyl in the cytosol. Phosphatidylserine decarboxylase (n-C18:1) (EC 4.1.1.65), encoded by CP000822_1_3057.
- L-Serine + CDP-diacylglycerol <=> H+ + CMP + phosphatidylserine (Ecoli) in the cytosol. Phosphatidylserine syntase (Ecoli) (EC 2.7.8.8), encoded by CP000822_1_163.
- H+ + phosphatidylserine (Ecoli) => CO2 + Phosphatidylethanolamine (Ecoli) in the cytosol. Phosphatidylserine decarboxylase (Ecoli) (EC 4.1.1.65), encoded by CP000822_1_3057.
- L-Serine + CDP-1,2-diisoheptadecanoylglycerol => 2 H+ + CMP + Diisoheptadecanoylphosphatidylserine in the cytosol. isoheptadecanoyl-CDPdiacylglycerol-serine O-phosphatidyltransferase (EC 2.7.8.8), encoded by CP000822_1_163.
- 2 H+ + Diisoheptadecanoylphosphatidylserine <=> CO2 + Diisoheptadecanoylphosphatidylethanolamine in the cytosol. isoheptadecanoyl-phosphatidylserine decarboxylase (EC 4.1.1.65), encoded by CP000822_1_3057.
- L-Serine + CDP-1,2-dianteisoheptadecanoylglycerol => 2 H+ + CMP + Dianteisoheptadecanoylphosphatidylserine in the cytosol. anteisoheptadecanoyl-CDPdiacylglycerol-serine O-phosphatidyltransferase (EC 2.7.8.8), encoded by CP000822_1_163.
- 2 H+ + Dianteisoheptadecanoylphosphatidylserine <=> CO2 + Dianteisoheptadecanoylphosphatidylethanolamine in the cytosol. anteisoheptadecanoyl-phosphatidylserine decarboxylase (EC 4.1.1.65), encoded by CP000822_1_3057.
- L-Serine + CDP-1,2-diisotetradecanoylglycerol => 2 H+ + CMP + Diisotetradecanoylphosphatidylserine in the cytosol. isotetradecanoyl-CDPdiacylglycerol-serine O-phosphatidyltransferase (EC 2.7.8.8), encoded by CP000822_1_163.
- 2 H+ + Diisotetradecanoylphosphatidylserine <=> CO2 + Diisotetradecanoylphosphatidylethanolamine in the cytosol. isotetradecanoyl-phosphatidylserine decarboxylase (EC 4.1.1.65), encoded by CP000822_1_3057.
- L-Serine + CDP-1,2-diisopentadecanoylglycerol => 2 H+ + CMP + Diisopentadecanoylphosphatidylserine in the cytosol. isopentadecanoyl-CDPdiacylglycerol-serine O-phosphatidyltransferase (EC 2.7.8.8), encoded by CP000822_1_163.
- 2 H+ + Diisopentadecanoylphosphatidylserine <=> CO2 + Diisopentadecanoylphosphatidylethanolamine in the cytosol. isopentadecanoyl-phosphatidylserine decarboxylase (EC 4.1.1.65), encoded by CP000822_1_3057.
- L-Serine + CDP-1,2-dianteisopentadecanoylglycerol => 2 H+ + CMP + Dianteisopentadecanoylphosphatidylserine in the cytosol. anteisopentadecanoyl-CDPdiacylglycerol-serine O-phosphatidyltransferase (EC 2.7.8.8), encoded by CP000822_1_163.
- 2 H+ + Dianteisopentadecanoylphosphatidylserine <=> CO2 + Dianteisopentadecanoylphosphatidylethanolamine in the cytosol. anteisopentadecanoyl-phosphatidylserine decarboxylase (EC 4.1.1.65), encoded by CP000822_1_3057.
- L-Serine + CDP-1,2-diisohexadecanoylglycerol => 2 H+ + CMP + Diisohexadecanoylphosphatidylserine in the cytosol. isohexadecanoyl-CDPdiacylglycerol-serine O-phosphatidyltransferase (EC 2.7.8.8), encoded by CP000822_1_163.
- 2 H+ + Diisohexadecanoylphosphatidylserine <=> CO2 + Diisohexadecanoylphosphatidylethanolamine in the cytosol. isohexadecanoyl-phosphatidylserine decarboxylase (EC 4.1.1.65), encoded by CP000822_1_3057.
- H+ + 2,3-O-phytanyl-sn-glycero-1-phosphoserine => CO2 + 2,3-O-phytanyl-sn-glycero-1-phosphoethanolamine in the cytosol. archaetidylserine decarboxylase (EC 4.1.1.65), encoded by CP000822_1_3057. MetaNetX MNXR96051.
- H+ + 2-O-(3’-hydroxy)phytanyl-3-O-phytanyl-sn-glycero-l-phosphoserine => CO2 + 2-O-(3’-hydroxy)phytanyl-3-O-phytanyl-sn-glycero-l-phosphoethanolamine in the cytosol. hydroxyarchaetidylserine decarboxylase (EC 4.1.1.65), encoded by CP000822_1_3057.